One carbon pool by folate in Lactiplantibacillus plantarum
Subsystem of Lactobacillus plantarum strain FlyG20.2.6 (Tjmoutinho/Lactobacillus), a genome-scale metabolic model of Lactiplantibacillus plantarum. It holds 11 reactions and 7 genes.
The model file names no subsystems; reactions are grouped by the subsystem or pathway that their identifiers have in BiGG, VMH, KEGG or MetaCyc, so a group may be only a fragment of its pathway.

1. 5-methyltetrahydrofolate:NADP+ oxidoreductase, EC 1.5.1.20
   NADP + 5-Methyltetrahydrofolate <=> NADPH + H+ + 5-10-Methylenetetrahydrofolate  (cytosol)
   Genes: 1590_._609_._peg_._3298

2. 5,10-methylenetetrahydrofolate:NADP+ oxidoreductase, EC 1.5.1.5
   NADP + 5-10-Methylenetetrahydrofolate <=> NADPH + 5-10-Methenyltetrahydrofolate  (cytosol)
   Genes: 1590_._609_._peg_._2929 and 1590_._609_._peg_._2929

3. 5,10-Methenyltetrahydrofolate 5-hydrolase(decyclizing), EC 3.5.4.9
   H2O + 5-10-Methenyltetrahydrofolate <=> H+ + 10-Formyltetrahydrofolate  (cytosol)
   Genes: 1590_._609_._peg_._1834 or (1590_._609_._peg_._2929 and 1590_._609_._peg_._2929)

4. Formate:tetrahydrofolate ligase (ADP-forming), EC 6.3.4.3
   ATP + Formate + Tetrahydrofolate <=> ADP + Phosphate + 10-Formyltetrahydrofolate  (cytosol)
   Genes: 1590_._609_._peg_._1834

5. rxn03005, EC 2.1.2.2
   2 H+ + Tetrahydrofolate + N-Formyl-GAR <=> H2O + 5-10-Methenyltetrahydrofolate + GAR  (cytosol)
   Genes: 1590_._609_._peg_._2358

6. S-Aminomethyldihydrolipoylprotein:(6S)-tetrahydrofolate aminomethyltransferase (ammonia-forming), EC 2.1.2.10
   H2O + 5-10-Methenyltetrahydrofolate <=> H+ + 5-Formyltetrahydrofolate  (cytosol)
   Genes: 1590_._609_._peg_._2358

7. 5-Formyltetrahydrofolate:L-glutamate N-formiminotransferase, EC 2.1.2.5
   L-Glutamate + 5-Formyltetrahydrofolate <=> H+ + Tetrahydrofolate + N-Formyl-L-glutamate  (cytosol)
   Genes: 1590_._609_._peg_._2912

8. 5,6,7,8-Tetrahydrofolate:NADP+ oxidoreductase, EC 1.5.1.3
   NADP + Tetrahydrofolate <=> NADPH + H+ + Dihydrofolate  (cytosol)
   Genes: 1590_._609_._peg_._1755

9. Dihydrofolate:NADP+ oxidoreductase, EC 1.5.1.3
   NADP + Dihydrofolate <=> NADPH + H+ + Folate  (cytosol)
   Genes: 1590_._609_._peg_._1755

10. 5-Formyltetrahydrofolate cyclo-ligase (ADP-forming), EC 6.3.3.2
   ATP + 5-Formyltetrahydrofolate => ADP + Phosphate + 5-10-Methenyltetrahydrofolate  (cytosol)
   Genes: 1590_._609_._peg_._2957

11. 5-methyltetrahydrofolate:NAD+ oxidoreductase, EC 1.5.1.20
   NAD + 5-Methyltetrahydrofolate <=> NADH + H+ + 5-10-Methylenetetrahydrofolate  (cytosol)
   Genes: 1590_._609_._peg_._3298